AGORA 1.03 Laribacter hongkongensis HLHK9: Lipopolysaccharide biosynthesis
Organism: Laribacter hongkongensis HLHK9
30 reactions and 16 genes.

reaction | equation | compartment | EC | gene rule | PMID
3-deoxy-D-manno-octulosonic-acid 8-phosphate synthease, reversible | D-Arabinose 5-phosphate + H2O + Phosphoenolpyruvate <=> 3-Deoxy-D-manno-octulosonate 8-phosphate + phosphate | cytosol | - | 557598.5.peg.530 | -
3-deoxy-manno-octulosonate-8-phosphatase | H2O + 3-Deoxy-D-manno-octulosonate 8-phosphate => 3-Deoxy-D-manno-2-octulosonate + phosphate | cytosol | 3.1.3.45 | 557598.5.peg.1888 | -
3-deoxy-manno-octulosonate cytidylyltransferase | CTP + 3-Deoxy-D-manno-2-octulosonate => CMP-3-deoxy-D-manno-octulosonate + Diphosphate | cytosol | 2.7.7.38 | 557598.5.peg.1059 | -
3-deoxy-D-manno-octulosonic acid transferase | CMP-3-deoxy-D-manno-octulosonate + KDO-lipid IV(A) <=> CMP + H+ + KDO(2)-lipid IV(A) | cytosol | - | - | -
Endotoxin Synthesis (lauroyl transferase) | Dodecanoyl-ACP (n-C12:0ACP) + KDO(2)-lipid IV(A) => acyl carrier protein + KDO(2)-lipid IV(A) with laurate | cytosol | 2.3.1.241 | 557598.5.peg.565 or 557598.5.peg.564 | -
Endotoxin Synthesis (myristoyl transferase) | KDO(2)-lipid IV(A) with laurate + Myristoyl-ACP (n-C14:0ACP) => acyl carrier protein + KDO(2)-lipid (A) | cytosol | 2.3.1.243 | - | -
heptosyltransferase I (LPS core synthesis) | ADP-L-glycero-D-manno-heptose + KDO(2)-lipid (A) => ADP + H+ + heptosyl-kdo2-lipidA | cytosol | 2.4 | 557598.5.peg.14 | -
heptosyltransferase II (LPS core synthesis) | ADP-L-glycero-D-manno-heptose + heptosyl-kdo2-lipidA => ADP + H+ + heptosyl-heptosyl-kdo2-lipidA | cytosol | 2 | 557598.5.peg.2014 | -
LPS heptose kinase I (LPS core synthesis) | ATP + heptosyl-heptosyl-kdo2-lipidA => ADP + H+ + phospho-heptosyl-heptosyl-kdo2-lipidA | cytosol | - | - | -
heptosyltransferase III (LPS core synthesis) | ADP-L-glycero-D-manno-heptose + phospho-heptosyl-heptosyl-kdo2-lipidA => ADP + H+ + heptosyl-phospho-heptosyl-heptosyl-kdo2-lipidA | cytosol | - | - | -
LPS heptose kinase II (LPS core synthesis) | ATP + heptosyl-phospho-heptosyl-heptosyl-kdo2-lipidA => ADP + H+ + phospho-heptosyl-phospho-heptosyl-heptosyl-kdo2-lipidA | cytosol | - | - | -
3-deoxy-D-manno-octulosonic acid transferase III (LPS core biosynthesis) | CMP-3-deoxy-D-manno-octulosonate + phospho-heptosyl-phospho-heptosyl-heptosyl-kdo2-lipidA => CMP + H+ + kdo-phospho-heptosyl-phospho-heptosyl-heptosyl-kdo2-lipidA | cytosol | - | - | -
rhamnosyltransferase I (LPS core biosynthesis) | dTDP-L-rhamnose + kdo-phospho-heptosyl-phospho-heptosyl-heptosyl-kdo2-lipidA => dTDP + H+ + inner core oligosaccharide lipid A (E coli) | cytosol | - | - | -
glucosyltransferase I (LPS core synthesis) | inner core oligosaccharide lipid A (E coli) + UDPglucose => glucosyl-inner core oligosaccharide lipid A + H+ + UDP | cytosol | - | - | -
galactosyltransferase I (LPS core synthesis) | glucosyl-inner core oligosaccharide lipid A + UDPglucose => galactosyl-glucosyl-inner core oligosaccharide lipid A + H+ + UDP | cytosol | - | - | -
glucosyltransferase II (LPS core synthesis) | galactosyl-glucosyl-inner core oligosaccharide lipid A + UDPglucose => glucosyl-galactosyl-glucosyl-inner core oligosaccharide lipid A + H+ + UDP | cytosol | - | - | -
glucosyltransferase III (LPS core synthesis) | glucosyl-galactosyl-glucosyl-inner core oligosaccharide lipid A + UDPglucose => glucosyl-glucosyl-galactosyl-glucosyl-inner core oligosaccharide lipid A + H+ + UDP | cytosol | - | - | -
heptosyltransferase IV (LPS core synthesis) | ADP-L-glycero-D-manno-heptose + glucosyl-glucosyl-galactosyl-glucosyl-inner core oligosaccharide lipid A => ADP + core oligosaccharide lipid A + H+ | cytosol | 2.4.1.56 | - | -
3-deoxy-D-manno-octulosonic acid transferase | CMP-3-deoxy-D-manno-octulosonate + 2,3,23-Tetrakis(beta-hydroxymyristoyl)-D-glucosaminyl-1,6-beta-D-glucosamine 1,4-bisphosphate => CMP + H+ + KDO-lipid IV(A) | cytosol | 2.4.99.12 | - | -
sedoheptulose 7-phosphate isomerase (reversible) | Sedoheptulose 7-phosphate <=> D-Glycero-D-manno-heptose 7-phosphate | cytosol | - | 557598.5.peg.2827 | -
D-glycero-D-manno-heptose 7-phosphate kinase | ATP + D-Glycero-D-manno-heptose 7-phosphate => ADP + D-Glycero-D-manno-heptose 1,7-bisphosphate + H+ | cytosol | - | 557598.5.peg.842 or 557598.5.peg.3047 | -
D-glycero-D-manno-heptose 1,7-bisphosphate phosphatase | D-Glycero-D-manno-heptose 1,7-bisphosphate + H2O => D-Glycero-D-manno-heptose 1-phosphate + phosphate | cytosol | - | - | -
D-glycero-D-manno-hepose 1-phosphate adenyltransferase | ATP + D-Glycero-D-manno-heptose 1-phosphate + H+ => ADP-D-glycero-D-manno-heptose + Diphosphate | cytosol | 2.7.7.70 | 557598.5.peg.842 or 557598.5.peg.3047 | -
ADP-D-glycero-D-manno-heptose epimerase | ADP-D-glycero-D-manno-heptose => ADP-L-glycero-D-manno-heptose | cytosol | 5.1.3.20 | 557598.5.peg.843 | -
dTDP-4-dehydrorhamnose reductase, reversible | dTDP-4-dehydro-6-deoxy-L-mannose(2-) + H+ + NADPH <=> dTDP-L-rhamnose + NADP+ | cytosol | - | 557598.5.peg.2802 | -
UDP-3-O-acetylglucosamine deacetylase | H2O + UDP-3-O-(3-hydroxytetradecanoyl)-N-acetylglucosamine => acetate + UDP-3-O-(3-hydroxytetradecanoyl)-D-glucosamine | cytosol | 3.5.1.108 | 557598.5.peg.2852 | -
UDP-3-O-(3-hydroxymyristoyl)glucosamine acyltransferase | (R)-3-Hydroxytetradecanoyl-[acyl-carrier protein] + UDP-3-O-(3-hydroxytetradecanoyl)-D-glucosamine => acyl carrier protein + H+ + UDP-2,3-bis(3-hydroxytetradecanoyl)glucosamine | cytosol | 2.3.1.191 | 557598.5.peg.2141 | -
Lipid A disaccaride synthase | 2,3-Bis(3-hydroxytetradecanoyl)-beta-D-glucosaminyl 1-phosphate + UDP-2,3-bis(3-hydroxytetradecanoyl)glucosamine => H+ + Lipid A Disaccharide + UDP | cytosol | 2.4.1.182 | 557598.5.peg.2138 | -
Tetraacyldisaccharide 4kinase | ATP + Lipid A Disaccharide => ADP + H+ + 2,3,23-Tetrakis(beta-hydroxymyristoyl)-D-glucosaminyl-1,6-beta-D-glucosamine 1,4-bisphosphate | cytosol | 2.7.1.130 | 557598.5.peg.1057 | -
UDP-sugar hydrolase | H2O + UDP-2,3-bis(3-hydroxytetradecanoyl)glucosamine => 2 H+ + 2,3-Bis(3-hydroxytetradecanoyl)-beta-D-glucosaminyl 1-phosphate + UMP | cytosol | 3.6.1.54 | - | -

Genes: 557598.5.peg.843, 557598.5.peg.565, 557598.5.peg.564, 557598.5.peg.842, 557598.5.peg.3047, 557598.5.peg.14, 557598.5.peg.2014, 557598.5.peg.1059, 557598.5.peg.1888, 557598.5.peg.530, 557598.5.peg.2138, 557598.5.peg.2827, 557598.5.peg.2802, 557598.5.peg.1057, 557598.5.peg.2141, 557598.5.peg.2852